Oscillatoria-nigro-viridis (paromita98/RECONSTRUCTION-OF-GENOME-SCALE-METABOLIC-MODEL): NAD salvage pathway II (PNC IV cycle)
Organism: an organism or community that the file does not name
7 reactions and 2 genes.

- H2O + NAD → 2 H+ + AMP + Nicotinamide ribonucleotide in the cytosol. NAD+ phosphohydrolase (EC 3.6.1.9, 3.6.1.19), no gene assigned.
- ATP + Nicotinamide ribonucleotide ⇌ PPi + NAD in the cytosol. ATP:nicotinamide-nucleotide adenylyltransferase (EC 2.7.7.18), no gene assigned.
- H2O + Nicotinamide ribonucleotide → NH3 + Nicotinate ribonucleotide in the cytosol. Nicotinamide-D-ribonucleotide amidohydrolase (EC 3.5.1.42), encoded by NC_019729_1_2774671_2775879.
- ATP + Nicotinate ribonucleotide ⇌ PPi + Deamido-NAD in the cytosol. ATP:nicotinamide-nucleotide adenylyltransferase (EC 2.7.7.18), no gene assigned.
- NH3 + ATP + Deamido-NAD → PPi + 2 H+ + NAD + AMP in the cytosol. deamido-NAD+:ammonia ligase (AMP-forming) (EC 6.3.5.1), encoded by NC_019729_1_7153598_7151868.
- H2O + ATP + L-Glutamine + Deamido-NAD → PPi + 2 H+ + NAD + L-Glutamate + AMP in the cytosol. Deamido-NAD+:L-glutamine amido-ligase (AMP-forming) (EC 6.3.5.1), encoded by NC_019729_1_7153598_7151868.
- H2O + Deamido-NAD → 2 H+ + AMP + Nicotinate ribonucleotide in the cytosol. Deamino-NAD+ nucleotidohydrolase (EC 3.6.1.9, 3.6.1.19), no gene assigned.